One subsystem of Path2Models BMID000000142287, a genome-scale metabolic model of Xanthomonas citri subsp. citri Aw12879: 3 reactions and 1 gene.
The model assigns no subsystems; reactions are grouped by the KEGG pathway of their KEGG reaction, so a group may be only a fragment of its pathway. Arrows are two-way because the pipeline did not curate directions.

1. R08042, EC 1.-.-.-
   H2O + 2-hydroxylamino-4,6-dinitrotoluene + 2 NAD(+) ⇌ 2 H(+) + 2 NADH(2-) + 2,4,6-trinitrotoluene  (intracellular)
   Genes: XCAW_02983

2. R08017, EC 1.-.-.-
   2 H(+) + 2 NADH(2-) + 2,4,6-trinitrotoluene ⇌ 4-hydroxylamino-2,6-dinitrotoluene + H2O + 2 NAD(+)  (intracellular)
   Genes: XCAW_02983

3. R08014, EC 1.-.-.-, 1.7.1.-
   2 H(+) + 2,4,6-trinitrotoluene + 2 NADPH ⇌ 4-hydroxylamino-2,6-dinitrotoluene + H2O + 2 NADP(+)  (intracellular)
   Genes: XCAW_02983

Subsystem: Nitrotoluene degradation